Organism: Homo sapiens
Category: Metabolic

Description:
A triglyceride (TG, triacylglycerol, TAG, or triacylglyceride) is an ester derived from glycerol and three fatty acids. Triglycerides are the main constituents of body fat in humans and other animals, as well as vegetable fat. They are also present in the blood to enable the bidirectional transference of adipose fat and blood glucose from the liver, and are a major component of human skin oils. (Wikipedia) De novo biosynthesis of triglycerides is also known as the phosphatidic acid pathway, and it is mainly associated with the liver and adipose tissue. All membrane-localized enzymes are coloured dark green in the image. First, dihydroxyacetone phosphate (or glycerone phosphate) from glycolysis is used by the cytosolic enzyme glycerol-3-phosphate dehydrogenase [NAD(+)] to synthesize sn-glycerol 3-phosphate. Second, the mitochondrial outer membrane enzyme glycerol-3-phosphate acyltransferase esterifies an acyl-group to the sn-1 position of sn-glycerol 3-phosphate to form 1-acyl-sn-glycerol 3-phosphate (lysophosphatidic acid or LPA). The next three steps are localized to the endoplasmic reticulum membrane. The enzyme 1-acyl-sn-glycerol-3-phosphate acyltransferase converts LPA into phosphatidic acid (1,2-diacyl-sn-glycerol 3-phosphate) by esterifying an acyl-group to the sn-2 position of the glycerol backbone. Next, magnesium-dependent phosphatidate phosphatase catalyzes the conversion of phosphatidic acid into diacylglycerol. Last, the enzyme diacylglycerol O-acyltransferase synthesizes triacylglycerol from diacylglycerol and a fatty acyl-CoA.

Proteins:
Glycerol-3-phosphate acyltransferase 1, mitochondrial (GPAM, Q9HCL2); Glycerol-3-phosphate dehydrogenase [NAD(+)], cytoplasmic (GPD1, P21695); 1-acyl-sn-glycerol-3-phosphate acyltransferase alpha (AGPAT1, Q99943); Diacylglycerol O-acyltransferase 1 (DGAT1, O75907); Phosphatidate phosphatase LPIN1 (LPIN1, Q14693)

Metabolites:
Coenzyme A; DG(i-24:0/i-12:0/0:0); Dihydroxyacetone phosphate; Glycerol 3-phosphate; Hydrogen Ion; Isododecanoyl-CoA; Isotetracosanoyl-CoA; Isotridecanoyl-CoA; LPA(i-24:0/0:0); NAD; NADH; PA(i-24:0/i-12:0); Phosphate; TG(i-24:0/i-12:0/i-13:0); Water

Steps:
1. NADH + Dihydroxyacetone phosphate + Hydrogen Ion => NAD + Glycerol 3-phosphate; enzyme: Glycerol-3-phosphate dehydrogenase [NAD(+)], cytoplasmic (GPD1)
2. Isotetracosanoyl-CoA + Glycerol 3-phosphate => Coenzyme A + LPA(i-24:0/0:0); enzyme: Glycerol-3-phosphate acyltransferase 1, mitochondrial (GPAM)
3. Isododecanoyl-CoA + LPA(i-24:0/0:0) => Coenzyme A + PA(i-24:0/i-12:0); enzyme: 1-acyl-sn-glycerol-3-phosphate acyltransferase alpha (AGPAT1)
4. Water + PA(i-24:0/i-12:0) => Phosphate + DG(i-24:0/i-12:0/0:0); enzyme: Phosphatidate phosphatase LPIN1 (LPIN1)
5. Isotridecanoyl-CoA + DG(i-24:0/i-12:0/0:0) => Coenzyme A + TG(i-24:0/i-12:0/i-13:0); enzyme: Diacylglycerol O-acyltransferase 1 (DGAT1)

Linked pathways:
Glycolysis via Dihydroxyacetone phosphate

References:
PMID 18238778, PMID 21873652, PMID 16214399, PMID 8944226, PMID 24549054, PMID 7772607, PMID 14702039, PMID 17974005

Pathway: De Novo Triacylglycerol Biosynthesis TG(i-24:0/i-12:0/i-13:0) (SMP0042991, PW043895)